One subsystem of 2702.436 (emmamglass/bacterialvaginosis_interactions), a genome-scale metabolic model of Gardnerella vaginalis: 6 reactions and 4 genes.
The model file names no subsystems; reactions are grouped by the subsystem or pathway that their identifiers have in BiGG, VMH, KEGG or MetaCyc, so a group may be only a fragment of its pathway.
The model names genes by KEGG entries, such as vir:X953_15095. These are probably homologs, not this organism's own genes.

1. Sulfatide sulfohydrolase, EC 3.1.6.1, 3.1.6.8
   Sulfatide + H2O ⇌ Cerebroside + Sulfate + H+  (cytosol)
   Genes: vir:X953_15095

2. Acylneuraminyl hydrolase, EC 3.2.1.18
   5-acetamido-3,5-dideoxy-D-glycero-beta-D-galacto-non-2-ulopyranosonate + Cerebroside ⇌ GM4 + H2O  (cytosol)
   Genes: gvh:HMPREF9231_0063 or bbp:BBPR_1794

3. R06099, EC 3.2.1.23
   LacCer + H2O ⇌ alpha-D-Galactose + Glucocerebroside  (cytosol)
   Genes: lrs:PX52LOC_03356

4. Palmitoyl-CoA:L-serine C-palmitoyltransferase (decarboxylating), EC 2.3.1.50
   L-Serine + H+ + Palmitoyl-CoA ⇌ 3-Dehydrosphinganine + CoA + CO2  (cytosol)

5. Sphinganine:NADP+ 3-oxidoreductase, EC 1.1.1.102
   NADP + Sphinganine ⇌ NADPH + H+ + 3-Dehydrosphinganine  (cytosol)

6. ATP:sphinganine 1-phosphotransferase, EC 2.7.1.91
   Sphinganine + ATP ⇌ Sphinganine 1-phosphate + ADP + H+  (cytosol)

Genes: vir:X953_15095, gvh:HMPREF9231_0063, bbp:BBPR_1794, lrs:PX52LOC_03356

Subsystem: Sphingolipid metabolism